Arginine biosynthesis in an organism or community that the file does not name
Subsystem of model_r1 (LabFisUFV/lista-GEM), a genome-scale metabolic model of an organism or community that the file does not name. It holds 22 reactions and 16 genes.

1. acetylglutamate kinase (r_0115), EC 1.2.1.38, 2.7.2.8
   ATP + N-acetyl-L-glutamate -> ADP + N-acetyl-L-gamma-glutamyl phosphate  (mitochondrion)
   Genes: ODQ69693.1
   Note: Included by getModelFromHomology

2. N-acetyl-g-glutamyl-phosphate reductase (r_0759), EC 1.2.1.38, 2.7.2.8
   H+ + N-acetyl-L-gamma-glutamyl phosphate + NADPH -> 2-acetamido-5-oxopentanoate + NADP(+) + phosphate  (mitochondrion)
   Genes: ODQ69693.1
   Note: Included by getModelFromHomology

3. acteylornithine transaminase (r_0118), EC 2.6.1.11
   2-acetamido-5-oxopentanoate + L-glutamate -> 2-oxoglutarate + N(2)-acetyl-L-ornithine  (mitochondrion)
   Genes: ODQ75857.1
   Note: Included by getModelFromHomology

4. L-alanine transaminase (r_0674), EC 2.6.1.2
   2-oxoglutarate + L-alanine <-> L-glutamate + pyruvate  (mitochondrion)
   Genes: ODQ72596.1
   Note: Included by getModelFromHomology

5. aspartate transaminase (r_0217), EC 2.6.1.1
   L-glutamate + oxaloacetate -> 2-oxoglutarate + L-aspartate  (mitochondrion)
   Genes: ODQ71164.1 or ODQ72051.1
   Note: Included by getModelFromHomology

6. L-erythro-4-hydroxyglutamate:2-oxoglutarate aminotransferase (r_0682), EC 2.6.1.1
   2-oxoglutarate + erythro-4-hydroxy-L-glutamic acid -> 4-hydroxy-2-oxoglutarate + L-glutamate  (mitochondrion)
   Genes: ODQ71164.1 or ODQ72051.1
   Note: Included by getModelFromHomology

7. N-acteylglutamate synthase (r_0761), EC 2.3.1.1, 2.3.1.35
   acetyl-CoA + L-glutamate -> CoA + H+ + N-acetyl-L-glutamate  (mitochondrion)
   Genes: ODQ73102.1
   Note: Included by getModelFromHomology

8. ornithine transacetylase (r_0818), EC 2.3.1.1, 2.3.1.35
   L-glutamate + N(2)-acetyl-L-ornithine -> N-acetyl-L-glutamate + ornithine  (mitochondrion)
   Genes: ODQ73102.1
   Note: Included by getModelFromHomology

9. allophanate hydrolase (r_0191), EC 3.5.1.54, 6.3.4.6
   3 H+ + H2O + urea-1-carboxylic acid -> 2 ammonium + 2 CO2  (cytoplasm)
   Genes: ODQ71719.1 or ODQ71781.1 or ODQ73523.1 or ODQ71719.1 or ODQ71781.1 or ODQ73523.1
   Note: Included by getModelFromHomology

10. arginase (r_0206), EC 3.5.3.1
   H2O + L-arginine -> ornithine + urea  (cytoplasm)
   Genes: ODQ70163.1
   Note: Included by getModelFromHomology

11. ornithine carbamoyltransferase (r_0816), EC 2.1.3.3
   carbamoyl phosphate + ornithine -> H+ + L-citrulline + phosphate  (cytoplasm)
   Genes: ODQ74895.1
   Note: Included by getModelFromHomology

12. argininosuccinate synthase (r_0208), EC 6.3.4.5
   ATP + L-aspartate + L-citrulline <-> (N(omega)-L-arginino)succinic acid + AMP + diphosphate + H+  (cytoplasm)
   Genes: ODQ72463.1
   Note: Included by getModelFromHomology

13. argininosuccinate lyase (r_0207), EC 4.3.2.1
   (N(omega)-L-arginino)succinic acid <-> fumarate + L-arginine  (cytoplasm)
   Genes: ODQ76738.1
   Note: Included by getModelFromHomology

14. urea carboxylase (r_1075), EC 3.5.1.54, 6.3.4.6
   ATP + bicarbonate + urea -> ADP + H+ + phosphate + urea-1-carboxylic acid  (cytoplasm)
   Genes: ODQ71719.1 or ODQ71781.1 or ODQ73523.1 or ODQ71719.1 or ODQ71781.1 or ODQ73523.1
   Note: Included by getModelFromHomology

15. aspartate transaminase (r_0216), EC 2.6.1.1
   2-oxoglutarate + L-aspartate <-> L-glutamate + oxaloacetate  (cytoplasm)
   Genes: ODQ71164.1 or ODQ72051.1
   Note: Included by getModelFromHomology

16. glutamate dehydrogenase (NAD) (r_0470), EC 1.4.1.2
   H2O + L-glutamate + NAD -> 2-oxoglutarate + ammonium + H+ + NADH  (cytoplasm)
   Genes: ODQ69918.1
   Note: Included by getModelFromHomology

17. glutamate dehydrogenase (NADP) (r_0471), EC 1.4.1.4
   2-oxoglutarate + ammonium + H+ + NADPH -> H2O + L-glutamate + NADP(+)  (cytoplasm)
   Genes: ODQ71895.1
   Note: Included by getModelFromHomology

18. glutamine synthetase (r_0476), EC 6.3.1.2
   ammonium + ATP + L-glutamate -> ADP + H+ + L-glutamine + phosphate  (cytoplasm)
   Genes: ODQ74363.1
   Note: Included by getModelFromHomology

19. L-erythro-4-hydroxyglutamate:2-oxoglutarate aminotransferase (r_0681), EC 2.6.1.1
   2-oxoglutarate + erythro-4-hydroxy-L-glutamic acid -> 4-hydroxy-2-oxoglutarate + L-glutamate  (cytoplasm)
   Genes: ODQ71164.1 or ODQ72051.1
   Note: Included by getModelFromHomology

20. aspartate transaminase (r_0218), EC 2.6.1.1
   2-oxoglutarate + L-aspartate <-> L-glutamate + oxaloacetate  (peroxisome)
   Genes: ODQ71164.1 or ODQ72051.1
   Note: Included by getModelFromHomology

21. tyrosine transaminase (r_1065), EC 2.6.1.1
   3-(4-hydroxyphenyl)pyruvate + L-glutamate -> 2-oxoglutarate + L-tyrosine  (peroxisome)
   Genes: ODQ71164.1 or ODQ72051.1
   Note: Included by getModelFromHomology

22. L-erythro-4-hydroxyglutamate:2-oxoglutarate aminotransferase (r_0683), EC 2.6.1.1
   2-oxoglutarate + erythro-4-hydroxy-L-glutamic acid -> 4-hydroxy-2-oxoglutarate + L-glutamate  (peroxisome)
   Genes: ODQ71164.1 or ODQ72051.1
   Note: Included by getModelFromHomology

Genes: ODQ69693.1, ODQ75857.1, ODQ71719.1, ODQ71781.1, ODQ73523.1, ODQ70163.1, ODQ76738.1, ODQ72463.1, ODQ71164.1, ODQ72051.1, ODQ69918.1, ODQ71895.1, ODQ74363.1, ODQ72596.1, ODQ73102.1, ODQ74895.1